bin91.mdl (vicru93/Community-scale-metabolic-modelling-in-AD): Vitamin B6 metabolism
Organism: an organism or community that the file does not name
6 reactions and 12 genes.
The model file names no subsystems; reactions are grouped by the subsystem or pathway that their identifiers have in BiGG, VMH, KEGG or MetaCyc, so a group may be only a fragment of its pathway.

1. pyridoxine 5'-phosphate synthase, EC 2.6.99.2
   1-deoxy-D-xylulose5-phosphate + 3-Amino-2-oxopropyl phosphate -> 2 H2O + Phosphate + H+ + Pyridoxine phosphate  (cytosol)
   Genes: bin91.fa_assembly.RAST.CDS.903 and bin91.fa_assembly.RAST.CDS.903_mRNA

2. NAD-dependent threonine 4-phosphate dehydrogenase, EC 1.1.1.262
   NAD + 4-(Phosphonooxy)-threonine <-> NADH + H+ + 2-Amino-3-oxo-4-phosphonooxybutyrate  (cytosol)
   Genes: bin91.fa_assembly.RAST.CDS.343 and bin91.fa_assembly.RAST.CDS.343_mRNA

3. 4-phospho-D-erythronate:NAD+ 2-oxidoreductase, EC 1.1.1.290
   NAD + 4-Phosphoerythronate <-> NADH + H+ + 2-Oxo-3-hydroxy-4-phosphobutanoate  (cytosol)
   Genes: bin91.fa_assembly.RAST.CDS.2406_mRNA and bin91.fa_assembly.RAST.CDS.2406

4. O-Phospho-4-hydroxy-L-threonine:2-oxoglutarate aminotransferase, EC 2.6.1.52
   2-Oxoglutarate + 4-(Phosphonooxy)-threonine <-> L-Glutamate + 2-Oxo-3-hydroxy-4-phosphobutanoate  (cytosol)
   Genes: bin91.fa_assembly.RAST.CDS.209 and bin91.fa_assembly.RAST.CDS.209_mRNA

5. O-Phospho-4-hydroxy-L-threonine phospho-lyase (adding water), EC 4.2.3.1
   H2O + 4-(Phosphonooxy)-threonine -> Phosphate + 4-Hydroxy-L-threonine  (cytosol)
   Genes: bin91.fa_assembly.RAST.CDS.137 and bin91.fa_assembly.RAST.CDS.961 and bin91.fa_assembly.RAST.CDS.961_mRNA and bin91.fa_assembly.RAST.CDS.137_mRNA

6. Pyridoxal 5-phosphate synthase
   L-Glutamine + Glyceraldehyde3-phosphate + D-Ribulose5-phosphate -> 3 H2O + Phosphate + Pyridoxal phosphate + L-Glutamate + H+  (cytosol)

Genes: bin91.fa_assembly.RAST.CDS.903, bin91.fa_assembly.RAST.CDS.903_mRNA, bin91.fa_assembly.RAST.CDS.343, bin91.fa_assembly.RAST.CDS.343_mRNA, bin91.fa_assembly.RAST.CDS.2406_mRNA, bin91.fa_assembly.RAST.CDS.2406, bin91.fa_assembly.RAST.CDS.137, bin91.fa_assembly.RAST.CDS.961, bin91.fa_assembly.RAST.CDS.961_mRNA, bin91.fa_assembly.RAST.CDS.137_mRNA, bin91.fa_assembly.RAST.CDS.209, bin91.fa_assembly.RAST.CDS.209_mRNA